Cardiolipin Biosynthesis CL(14:0/i-15:0/18:0/19:0) (SMP0203345)

Organism: Homo sapiens
Category: Metabolite Pathway / Metabolic

Description
Cardiolipin (CL) is an important component of the inner mitochondrial membrane where it constitutes about 20% of the total lipid composition. It is essential for the optimal function of numerous enzymes that are involved in mitochondrial energy metabolism (Wikipedia). Cardiolipin biosynthesis occurs mainly in the mitochondria, but there also exists an alternative synthesis route for CDP-diacylglycerol that takes place in the endoplasmic reticulum. This second route may supplement this pathway. All membrane-localized enzymes are coloured dark green in the image. First, dihydroxyacetone phosphate (or glycerone phosphate) from glycolysis is used by the cytosolic enzyme glycerol-3-phosphate dehydrogenase [NAD(+)] to synthesize sn-glycerol 3-phosphate. Second, the mitochondrial outer membrane enzyme glycerol-3-phosphate acyltransferase esterifies an acyl-group to the sn-1 position of sn-glycerol 3-phosphate to form 1-acyl-sn-glycerol 3-phosphate (lysophosphatidic acid or LPA). Third, the enzyme 1-acyl-sn-glycerol-3-phosphate acyltransferase converts LPA into phosphatidic acid (PA or 1,2-diacyl-sn-glycerol 3-phosphate) by esterifying an acyl-group to the sn-2 position of the glycerol backbone. PA is then transferred to the inner mitochondrial membrane to continue cardiolipin synthesis. Fourth, magnesium-dependent phosphatidate cytidylyltransferase catalyzes the conversion of PA into CDP-diacylglycerol. Fifth, CDP-diacylglycerol--glycerol-3-phosphate 3-phosphatidyltransferase synthesizes phosphatidylglycerophosphate (PGP). Sixth, phosphatidylglycerophosphatase and protein-tyrosine phosphatase dephosphorylates PGP to form phosphatidylglycerol (PG). Last, cardiolipin synthase catalyzes the synthesis of cardiolipin by transferring a phosphatidyl group from a second CDP-diacylglycerol to PG. It requires a divalent metal cation cofactor.

References
PMID 16678169, PMID 21173190, PMID 22409430, PMID 16460752, PMID 24549054, PMID 7772607, PMID 14702039, PMID 17974005